One subsystem of new_model_v2 (LewisLabUCSD/celegans_reconciliation), a genome-scale metabolic model of an organism or community that the file does not name: 3 reactions and 3 genes.

1. alphaKG reductase
   NAD+ + (S)-2-Hydroxyglutarate ⇌ H+ + NADH + 2-Oxoglutarate  (cytosol)
   Genes: C31C9.2

2. (S)-3-Hydroxybutanoate:2-oxoglutarate oxidoreductase
   2-Oxoglutarate + (S)-3-Hydroxybutanoate ⇌ Acetoacetate + (S)-2-Hydroxyglutarate  (mitochondrion)
   Genes: Y38F1A.6

3. (S) 3-hydroxybutyryl-CoA hydrolase
   H2O + (S)-3-Hydroxybutanoyl-CoA → H+ + CoA + (S)-3-Hydroxybutanoate  (cytosol)
   Genes: F09F7.4

Subsystem: Butanoate metabolism (indirect)